AGORA2 Pseudomonas aeruginosa MPAO1 P1: genome-scale metabolic model of Pseudomonas aeruginosa MPAO1 P1 (version 2.01)
AGORA2 reconstructs the metabolism of human-associated microbes: drafts from KBase/ModelSEED refined with the DEMETER pipeline (Heinken et al. 2023, PMID 36658342).

The model has 2184 reactions, 2047 metabolites and 1528 genes. Metabolites by compartment: cytoplasm 1705, extracellular 171, periplasm 171.
Reactions are grouped by the subsystem they have in other AGORA2 strains.

Subsystems (reactions, genes):
- Transport, periplasmatic: 354, 0
- Glycerophospholipid metabolism: 194, 72
- Exchange/demand reaction: 184, 116
- Fatty acid synthesis: 143, 59
- Nucleotide interconversion: 77, 61
- Valine, leucine, and isoleucine metabolism: 53, 102
- Xenobiotics metabolism: 53, 57
- Arginine and proline metabolism: 48, 81
- Cell wall biosynthesis: 38, 43
- Vitamin B12 metabolism: 33, 31
- Folate metabolism: 30, 37
- Lipopolysaccharide biosynthesis: 30, 28
- Methionine and cysteine metabolism: 29, 51
- Glycolysis/gluconeogenesis: 29, 63
- Flavonoid, isoflavonoid, and polyphenol metabolism: 29, 29
- Respiration: 28, 30
- Lysine metabolism: 25, 31
- Pyruvate metabolism: 25, 62
- Glycine, serine, alanine, and threonine metabolism: 25, 56
- Citric acid cycle: 24, 32
- Ubiquinone and other terpenoid-quinone biosynthesis: 22, 12
- Fatty acid oxidation: 22, 44
- NAD metabolism: 22, 33
- Tyrosine metabolism: 21, 37
- Histidine metabolism: 21, 49
- Biotin metabolism: 20, 15
- Pyrimidine catabolism: 19, 19
- Tryptophan metabolism: 19, 51
- Peptide metabolism: 19, 8
- Pentose phosphate pathway: 19, 26
- Fructose and mannose metabolism: 19, 35
- Phenylalanine metabolism: 19, 30
- Glyoxylate and dicarboxylate metabolism: 18, 52
- Propanoate metabolism: 17, 39
- Purine catabolism: 17, 32
- Terpenoid backbone biosynthesis: 17, 14
- Vitamin B6 metabolism: 15, 20
- Miscellaneous: 15, 42
- Butanoate metabolism: 14, 26
- Glutamate metabolism: 14, 17
- Aminosugar metabolism: 14, 18
- Sulfur metabolism: 14, 37
- Nitrogen metabolism: 14, 9
- Vitamin B2 metabolism: 14, 22
- Benzoate degradation: 13, 20
- CoA synthesis: 13, 13
- Thiamine metabolism: 13, 20
- Glutathione metabolism: 12, 29
- Purine synthesis: 12, 16
- Starch and sucrose metabolism: 12, 12
- Pentose and glucuronate interconversions: 11, 17
- Alanine and aspartate metabolism: 11, 24
- Beta-alanine metabolism: 10, 36
- Aminobenzoate degradation: 9, 14
- Urea cycle: 9, 17
- Pyrimidine synthesis: 9, 23
- Heme synthesis: 9, 11
- Reactions with no subsystem: 8, 5
- Inositol phosphate metabolism: 8, 13
- Vitamin A metabolism: 7, 14
- Drug metabolism: 6, 2
- Sphingolipid metabolism: 6, 3
- Others: 6, 13
- Steroid metabolism: 5, 16
- Nucleotide salvage pathway: 5, 9
- N-glycan degradation: 5, 4
- O-glycan degradation: 5, 2
- Selenoamino acid metabolism: 5, 10
- Unassigned: 5, 10
- Nucleotide sugar metabolism: 4, 7
- Transport, extracellular: 4, 2
- Atrazine degradation: 4, 6
- Phenylpropanoid biosynthesis: 4, 2
- Tetrahydrobiopterin metabolism: 4, 6
- Cholesterol metabolism: 4, 3
- Methane metabolism: 4, 5
- Galactose metabolism: 3, 8
- Squalene and cholesterol synthesis: 3, 5
- Bile acid metabolism: 3, 11
- Fatty acid biosynthesis: 3, 11
- Porphyrin and chlorophyll metabolism: 3, 1
- ROS detoxification: 3, 14
- Biosynthesis of 12-, 14- and 16-membered macrolides: 2, 1
- Ascorbate and aldarate metabolism: 2, 5
- Zeatin biosynthesis: 2, 2
- Fluorobenzoate degradation: 2, 2
- Toluene degradation: 2, 12
- Carbon fixation pathways in prokaryotes: 2, 24
- Polyketide sugar unit biosynthesis: 2, 1
- Diterpenoid biosynthesis: 2, 1
- tRNA Charging: 2, 3
- Geraniol degradation: 2, 14
- Taurine and hypotaurine metabolism: 2, 3
- Histone phosphorylation: 2, 3
- Limonene and pinene degradation: 2, 3
- Primary amine metabolism: 2, 5
- Bile acid synthesis: 2, 10
- Plant polysaccharide degradation: 1, 1
- Phosphonate and phosphinate metabolism: 1, 1
- C5-branched dibasic acid metabolism: 1, 2
- Caffeine metabolism: 1, 1
- Vitamin C metabolism: 1, 1
- Arachidonic acid metabolism: 1, 4
- Biosynthesis of siderophore group nonribosomal peptides: 1, 3
- Nicotine degradation: 1, 1
- Naphthalene degradation: 1, 1
- D-Arginine and D-ornithine metabolism: 1, 3
- Oxalate metabolism: 1, 1
- Cyanoamino acid metabolism: 1, 3
- Aminophosphonate metabolism: 1, 2
- CoA catabolism: 1, 2
- Oxidative phosphorylation: 1, 2
- Lipoate metabolism: 1, 1
- Carbon fixation in photosynthetic organisms: 1, 1
- Transport: 1, 0